A KEGG organism pathway
Organism: Sporosarcina sp. Te-1 (Prokaryotes > Bacteria > Bacilli > Sporosarcina)
Genes are placed on KEGG's reference pathway by orthology. The organism may not use every step.

[Genes]
- J3U78_07735: tRNA-Met [K14230]
- J3U78_07745: tRNA-Ile [K14230]
- J3U78_07750: tRNA-Met [K14230]
- J3U78_09035: tRNA-Met [K14230]
- J3U78_15850: tRNA-Met [K14230]
- dnaK (J3U78_01980): molecular chaperone DnaK [K04043]
- groL (J3U78_11800): chaperonin GroEL [K04077; EC 5.6.1.7]

Name of this pathway: Integrated stress response (ISR) signaling pathway - Sporosarcina sp. Te-1
KEGG pathway spoo04156
Class: Cellular Processes > Cell growth and death
